Cardiolipin Biosynthesis CL(12:0/12:0/13:0/23:0) (SMP0263359)

Organism: Mus musculus
Category: Metabolite Pathway / Metabolic

Summary
Cardiolipin (CL) is an important component of the inner mitochondrial membrane where it constitutes about 20% of the total lipid composition. It is essential for the optimal function of numerous enzymes that are involved in mitochondrial energy metabolism (Wikipedia). Cardiolipin biosynthesis occurs mainly in the mitochondria, but there also exists an alternative synthesis route for CDP-diacylglycerol that takes place in the endoplasmic reticulum. This second route may supplement this pathway. All membrane-localized enzymes are coloured dark green in the image. First, dihydroxyacetone phosphate (or glycerone phosphate) from glycolysis is used by the cytosolic enzyme glycerol-3-phosphate dehydrogenase [NAD(+)] to synthesize sn-glycerol 3-phosphate. Second, the mitochondrial outer membrane enzyme glycerol-3-phosphate acyltransferase esterifies an acyl-group to the sn-1 position of sn-glycerol 3-phosphate to form 1-acyl-sn-glycerol 3-phosphate (lysophosphatidic acid or LPA). Third, the enzyme 1-acyl-sn-glycerol-3-phosphate acyltransferase converts LPA into phosphatidic acid (PA or 1,2-diacyl-sn-glycerol 3-phosphate) by esterifying an acyl-group to the sn-2 position of the glycerol backbone. PA is then transferred to the inner mitochondrial membrane to continue cardiolipin synthesis. Fourth, magnesium-dependent phosphatidate cytidylyltransferase catalyzes the conversion of PA into CDP-diacylglycerol. Fifth, CDP-diacylglycerol--glycerol-3-phosphate 3-phosphatidyltransferase synthesizes phosphatidylglycerophosphate (PGP). Sixth, phosphatidylglycerophosphatase and protein-tyrosine phosphatase dephosphorylates PGP to form phosphatidylglycerol (PG). Last, cardiolipin synthase catalyzes the synthesis of cardiolipin by transferring a phosphatidyl group from a second CDP-diacylglycerol to PG. It requires a divalent metal cation cofactor.

References
PMID 3027100, PMID 3755721, PMID 3015943, PMID 1721057, PMID 16682971, PMID 16141072